One subsystem of BTH_with_gprs.xml~ (wbryant/incognito), a genome-scale metabolic model of Bacteroides thetaiotaomicron VPI-5482: 3 reactions and 3 genes.
The model file names no subsystems; reactions are grouped by the subsystem or pathway that their identifiers have in BiGG, VMH, KEGG or MetaCyc, so a group may be only a fragment of its pathway.

reaction | equation | compartment | EC | gene rule | PMID
glycerate dehydrogenase | H+ + NADH + Hydroxypyruvate <-> NAD+ + (R)-Glycerate | cytoplasm | - | BT_1207 | -
3-Phospho-D-glycerateNAD+ 2-oxidoreductase | NAD+ + 3-Phospho-D-glycerate <-> H+ + NADH + 3-Phosphohydroxypyruvate | cytoplasm | - | BT_1152 or BT_1207 | -
Threonine Aldolase | L-Threonine <-> Acetaldehyde + Glycine | cytoplasm | - | BT_1815 | -

Subsystem: Glycine, serine, alanine, and threonine metabolism